Heparan sulfate degradation in Mus musculus
Subsystem of mCADRE_iMiceBrain (BaloniLab/iMiceBrain), a genome-scale metabolic model of Mus musculus. It holds 27 reactions and 6 genes.

- H2O + Heparan Sulfate Proteoglycan -> Protein-Linked Serine Residue (Glycosaminoglycan Attachment Site) + Heparan Sulfate, Free Chain in the lysosome. Heparan sulfate proteoglycan protease, lysosome (endosome), no gene assigned.
- H2O + Heparan Sulfate, Free Chain <-> H+ + Sulfate + Heparan Sulfate, Degradation Product 1 in the lysosome. N-acetylglucosamine-6-sulfatase, lysosomal, encoded by Gns.
- H2O + Heparan Sulfate, Degradation Product 1 -> H+ + Sulfate + Heparan Sulfate, Degradation Product 2 in the lysosome. Heparan-N-sulfatase, lysosomal, encoded by Sgsh.
- Acetyl Coenzyme A [cytoplasm] + Heparan Sulfate, Degradation Product 2 [lysosome] -> H+ [lysosome] + CoA [cytoplasm] + Heparan Sulfate, Degradation Product 3 [lysosome]. Heparan-glucosaminide N-acetyltransferase, lysosomal, no gene assigned.
- H2O + Heparan Sulfate, Degradation Product 3 -> N-Acetyl-D-Glucosamine + Heparan Sulfate, Degradation Product 4 in the lysosome. Alpha-N-acetylglucosaminidase, lysosomal, encoded by Naglu.
- H2O + Heparan Sulfate, Degradation Product 4 -> Heparan Sulfate, Degradation Product 5 + L-Iduronate in the lysosome. Alpha-L-iduronidase, lysosomal, encoded by Idua.
- H2O + Heparan Sulfate, Degradation Product 5 <-> H+ + Sulfate + Heparan Sulfate, Degradation Product 6 in the lysosome. N-acetylglucosamine-6-sulfatase, lysosomal, encoded by Gns.
- H2O + Heparan Sulfate, Degradation Product 6 -> H+ + Sulfate + Heparan Sulfate, Degradation Product 7 in the lysosome. Heparan-N-sulfatase, lysosomal, encoded by Sgsh.
- Acetyl Coenzyme A [cytoplasm] + Heparan Sulfate, Degradation Product 7 [lysosome] -> H+ [lysosome] + CoA [cytoplasm] + Heparan Sulfate, Degradation Product 8 [lysosome]. Heparan-glucosaminide N-acetyltransferase, lysosomal, no gene assigned.
- H2O + Heparan Sulfate, Degradation Product 8 -> N-Acetyl-D-Glucosamine + Heparan Sulfate, Degradation Product 9 in the lysosome. Alpha-N-acetylglucosaminidase, lysosomal, encoded by Naglu.
- H2O + Heparan Sulfate, Degradation Product 9 -> D-Glucuronate + Heparan Sulfate, Degradation Product 10 in the lysosome. Beta-glucuronidase, lysosomal, encoded by Gusb.
- H2O + Heparan Sulfate, Degradation Product 10 <-> H+ + Sulfate + Heparan Sulfate, Degradation Product 11 in the lysosome. N-acetylglucosamine-3-sulfatase, lysosomal, no gene assigned.
- H2O + Heparan Sulfate, Degradation Product 11 <-> H+ + Sulfate + Heparan Sulfate, Degradation Product 12 in the lysosome. N-acetylglucosamine-6-sulfatase, lysosomal, encoded by Gns.
- H2O + Heparan Sulfate, Degradation Product 12 -> H+ + Sulfate + Heparan Sulfate, Degradation Product 13 in the lysosome. Heparan-N-sulfatase, lysosomal, encoded by Sgsh.
- Acetyl Coenzyme A [cytoplasm] + Heparan Sulfate, Degradation Product 13 [lysosome] -> H+ [lysosome] + CoA [cytoplasm] + Heparan Sulfate, Degradation Product 14 [lysosome]. Heparan-glucosaminide N-acetyltransferase, lysosomal, no gene assigned.
- H2O + Heparan Sulfate, Degradation Product 14 -> N-Acetyl-D-Glucosamine + Heparan Sulfate, Degradation Product 15 in the lysosome. Alpha-N-acetylglucosaminidase, lysosomal, encoded by Naglu.
- H2O + Heparan Sulfate, Degradation Product 15 -> H+ + Sulfate + Heparan Sulfate, Degradation Product 16 in the lysosome. Iduronate-2-sulfatase, lysosomal, encoded by Ids.
- H2O + Heparan Sulfate, Degradation Product 16 -> L-Iduronate + Heparan Sulfate, Degradation Product 17 in the lysosome. Alpha-L-iduronidase, lysosomal, encoded by Idua.
- H2O + Heparan Sulfate, Degradation Product 17 <-> H+ + Sulfate + Heparan Sulfate, Degradation Product 18 in the lysosome. N-acetylglucosamine-3-sulfatase, lysosomal, no gene assigned.
- H2O + Heparan Sulfate, Degradation Product 18 -> H+ + Sulfate + Heparan Sulfate, Degradation Product 19 in the lysosome. Heparan-N-sulfatase, lysosomal, encoded by Sgsh.
- Acetyl Coenzyme A [cytoplasm] + Heparan Sulfate, Degradation Product 19 [lysosome] -> H+ [lysosome] + CoA [cytoplasm] + Heparan Sulfate, Degradation Product 20 [lysosome]. Heparan-glucosaminide N-acetyltransferase, lysosomal, no gene assigned.
- H2O + Heparan Sulfate, Degradation Product 20 -> N-Acetyl-D-Glucosamine + Idoa2S-Beta-1,4-GlcNac(3S)-Alpha-1,4-Glca-Beta-1,3-Gal-Beta-1,3-Gal-Beta-1,4-Xylose in the lysosome. Alpha-N-acetylglucosaminidase, lysosomal, encoded by Naglu.
- H2O + Idoa2S-Beta-1,4-GlcNac(3S)-Alpha-1,4-Glca-Beta-1,3-Gal-Beta-1,3-Gal-Beta-1,4-Xylose -> H+ + Sulfate + Idoa-Beta-1,4-GlcNac(3S)-Alpha-1,4-Glca-Beta-1,3-Gal-Beta-1,3-Gal-Beta-1,4-Xylose in the lysosome. Iduronate-2-sulfatase, lysosomal, encoded by Ids.
- H2O + Idoa-Beta-1,4-GlcNac(3S)-Alpha-1,4-Glca-Beta-1,3-Gal-Beta-1,3-Gal-Beta-1,4-Xylose -> L-Iduronate + GlcNac(3S)-Alpha-1,4-Glca-Beta-1,3-Gal-Beta-1,3-Gal-Beta-1,4-Xylose in the lysosome. Alpha-L-iduronidase, lysosomal, encoded by Idua.
- H2O + GlcNac(3S)-Alpha-1,4-Glca-Beta-1,3-Gal-Beta-1,3-Gal-Beta-1,4-Xylose <-> H+ + Sulfate + GlcNac-Glca-(Gal)2-Xyl in the lysosome. N-acetylglucosamine-3-sulfatase, lysosomal, no gene assigned.
- H2O + GlcNac-Glca-(Gal)2-Xyl -> N-Acetyl-D-Glucosamine + Glca-Beta-1,3-Gal-Beta-1,3-Gal-Beta-1,4-Xylose in the lysosome. Alpha-N-acetylglucosaminidase, lysosomal, encoded by Naglu.
- 3 H2O + Glca-Beta-1,3-Gal-Beta-1,3-Gal-Beta-1,4-Xylose -> 2 D-Galactose + D-Glucuronate + Aldehydo-D-Xylose in the lysosome. Degradation of proteoglycan linkage region, lysosomal, no gene assigned.